Xenobiotics metabolism in Streptococcus agalactiae CCUG 24810
Subsystem of AGORA2 Streptococcus agalactiae CCUG 24810, a genome-scale metabolic model of Streptococcus agalactiae CCUG 24810, version 2.01. It holds 26 reactions and 22 genes.

1. alcophosphamide:NAD+ oxidoreductase (APOR)
   Aldophosphamide + H+ + NADH <=> Alcophosphamide + NAD+  (cytosol)
   Genes: SAG0052_RS111580 or SAG0052_RS114335 or SAG0052_RS114340 or QOR44_RS07990 [WP_001200719.1]

2. 2-carboxybenzaldehyde dehydrogenase (CBZALDDH)
   H2O + NAD+ + o-Formylbenzoic acid <=> 2 H+ + NADH + Phthalate  (cytosol)
   Genes: WP_000542446.1 or SAG0052_RS119520

3. cis-3-Chloro-2-propene-1-ol:NAD+ oxidoreductase (CLPOR)
   cis-3-Chloro-2-propene-1-ol + NAD+ <=> cis-3-Chloroallyl aldehyde + H+ + NADH  (cytosol)
   Genes: QOR44_RS07990 [WP_001200719.1] or SAG0052_RS114335 or SAG0052_RS114340 or SAG0052_RS111580

4. Cyromazine hydrolase (CMZNH)
   Cyclopropylmelamine + H2O + H+ <=> N-Cyclopropylammeline + Ammonium  (cytosol)
   Genes: SAG0052_RS111655

5. N-Cyclopropylammeline Hydrolase (CPAMLNH)
   N-Cyclopropylammeline + H2O + H+ <=> N-Cyclopropylammelide + Ammonium  (cytosol)
   Genes: SAG0052_RS111655

6. N-Cyclopropylammelide Hydrolase (CPALDH)
   N-Cyclopropylammelide + H2O + H+ <=> Cyanuric acid + Cyclopropylamine  (cytosol)
   Genes: SAG0052_RS111655

7. Dichloromethane chloride-lyase (chloride-hydrolysing) (DCMTHCL)
   Dichloromethane + H2O <=> 2 Hydrochloric Acid + formaldehyde  (cytosol)
   Genes: WP_000149079.1 or SAG0052_RS121645

8. formaldehyde:NAD+ oxidoreductase (mycothiol-formylating) (FALDOR)
   formaldehyde + Mycothiol + NAD+ <=> H+ + NADH + S-Formylmycothiol  (cytosol)
   Genes: SAG0052_RS119520 or WP_000542446.1

9. 5-deoxy-5-fluorocytidine aminohydrolase (DOFCAH)
   5-Deoxy-5-fluorocytidine + H2O + H+ <=> 5-Deoxy-5-fluorouridine + Ammonium  (cytosol)
   Genes: SAG0052_RS115335

10. N-Formimino-L-aspartate hydroxylase (FASPH)
   N-Formimino-L-aspartate <=> H2O + Imidazolone acetate  (cytosol)
   Genes: SAG0052_RS120545

11. 5-fluorouridine monophosphate:diphosphate phospho-alpha-D-ribosyl-transferase (FUMNPRT)
   5-Fluorouracil + H+ + 5-Phospho-alpha-D-ribose 1-diphosphate <=> 5-Fluorouridine monophosphate + Diphosphate  (cytosol)
   Genes: WP_000220683.1 or SAG0052_RS114475

12. 2-Hydroxy-cyclohexan-1-one amidohydrolase (HCHAH)
   epsilon-Caprolactam + H2O <=> 6-Aminohexanoate  (cytosol)
   Genes: SAG0052_RS120545

13. Trichloroethanol:NAD+ Oxidoreductase (HMR_7038), EC 1.1.1.1
   Chloral Hydrate + H+ + NADH => Trichloroethanol + H2O + NAD+  (cytosol)
   Genes: QOR44_RS07990 [WP_001200719.1] or SAG0052_RS114340 or SAG0052_RS114335 or SAG0052_RS111580

14. 4-Hydroxymethylsalicylaldehyde: NAD+ Oxidoreductase (HMSALDOR)
   2-Hydroxy-4-hydroxymethyl-benzaldehyde + H2O + NAD+ <=> 4-Hydroxymethylsalicylate + 2 H+ + NADH  (cytosol)
   Genes: SAG0052_RS119520 or WP_000542446.1

15. 1-Hydroxy-2-naphthaldehyde: NAD+ Oxidoreductase (HNALDOR)
   1-Hydroxy-2-naphthaldehyde + H2O + NAD+ <=> 1-Hydroxy-2-naphthoate + 2 H+ + NADH  (cytosol)
   Genes: SAG0052_RS119520 or WP_000542446.1

16. 4-hydroxy-5-phenyltetrahydro-1,3-oxazin-2-one:NAD+ oxidoreductase (HPTHOOR)
   4-Hydroxy-5-phenyltetrahydro-1,3-oxazin-2-one + NAD+ <=> 5-Phenyl-1,3-oxazinane-2,4-dione + H+ + NADH  (cytosol)
   Genes: SAG0052_RS114335 or SAG0052_RS114340 or SAG0052_RS111580 or QOR44_RS07990 [WP_001200719.1]

17. ATP:5-methyldeoxycytidine-5-phosphate phosphotransferase (MDOCPPT)
   ATP + Deoxy-5-methylcytidylate <=> 5-Methyldeoxycytidine diphosphate + ADP  (cytosol)
   Genes: pyrH [WP_000433491.1]

18. 3-Methylsalicylaldehyde: NAD+ Oxidoreductase (MSALDOR)
   H2O + 2-Hydroxy-3-methylbenzaldehyde + NAD+ <=> 3-Methylsalicylate + 2 H+ + NADH  (cytosol)
   Genes: WP_000542446.1 or SAG0052_RS119520

19. 1-Naphthaldehyde: NAD+ Oxidoreductase (NPTHALDOR)
   1-Naphthaldehyde + H2O + NAD+ <=> alpha-Naphthoic acid + 2 H+ + NADH  (cytosol)
   Genes: SAG0052_RS119520 or WP_000542446.1

20. 2-Naphthaldehyde: NAD+ Oxidoreductase (NPTHLTOR)
   2-Naphthaldehyde + H2O + NAD+ <=> beta-Naphthoic acid + 2 H+ + NADH  (cytosol)
   Genes: SAG0052_RS119520 or WP_000542446.1

21. 2-phenyl-1,3-propanediol monocarbamate:NAD+ oxidoreductase (PPDMCOR)
   2-Phenyl-1,3-propanediol monocarbamate + NAD+ <=> 3-Carbamoyl-2-phenylpropionaldehyde + H+ + NADH  (cytosol)
   Genes: SAG0052_RS111580 or SAG0052_RS114340 or SAG0052_RS114335 or QOR44_RS07990 [WP_001200719.1]

22. ATP:streptomycin 6-phosphotransferase (SMCNPT)
   ATP + Streptomycin <=> ADP + Streptomycin 6-phosphate  (cytosol)
   Genes: SAG0052_RS118030 or WP_000909526.1

23. Triacetolactone lactonohydrolase (TALLH)
   H2O + Triacetate lactone <=> Triacetate  (cytosol)
   Genes: SAG0052_RS114400

24. trans-3-Chloro-2-propene-1-ol:NAD+ oxidoreductase (TCLPOR)
   NAD+ + trans-3-Chloro-2-propene-1-ol <=> H+ + NADH + trans-3-Chloroallyl aldehyde  (cytosol)
   Genes: QOR44_RS07990 [WP_001200719.1] or SAG0052_RS111580 or SAG0052_RS114340 or SAG0052_RS114335

25. 6-thioinosine 5-monophosphate:NAD+ oxidoreductase (TIMNPOR)
   6-Thioinosine 5-monophosphate + H2O + NAD+ <=> 6-Thioxanthine 5-monophosphate + H+ + NADH  (cytosol)
   Genes: guaB [WP_000073440.1]

26. ATP:viomycin O-phosphotransferase (VMCNPT)
   ATP + Viomycin <=> ADP + H+ + O-Phosphoviomycin  (cytosol)
   Genes: WP_000744293.1 or WP_000177413.1 or WP_000833757.1 or SAG0052_RS116180